Pathway: Metabolic pathways - Oceanirhabdus sp. W0125-5 (part 2 of 4)
KEGG pathway ocw01100
Organism: Oceanirhabdus sp. W0125-5 (Prokaryotes > Bacteria > Clostridia > Oceanirhabdus)
Genes are placed on KEGG's reference pathway by orthology. The organism may not use every step.
Only part of this genome's gene assignments is listed here.

[Proline biosynthesis, glutamate => proline (module M00015, complete in this genome)]
4. (S)-1-Pyrroline-5-carboxylate <=> L-Proline. L-Proline + NADP+ <=> (S)-1-Pyrroline-5-carboxylate + NADPH + H+ (R01251, EC 1.5.1.2). Catalysed by pyrroline-5-carboxylate reductase: proC (OW730_13270), proC (OW730_15945).

[Arginine biosynthesis, ornithine => arginine (module M00844, complete in this genome)]
1. Carbamoyl phosphate + L-Ornithine <=> L-Citrulline. Carbamoyl phosphate + L-Ornithine <=> Orthophosphate + L-Citrulline (R01398, EC 2.1.3.3). Catalysed by ornithine carbamoyltransferase: argF (OW730_01035).
2. L-Citrulline + L-Aspartate <=> N-(L-Arginino)succinate. ATP + L-Citrulline + L-Aspartate <=> AMP + Diphosphate + N-(L-Arginino)succinate (R01954, EC 6.3.4.5). Catalysed by argininosuccinate synthase: OW730_18655.
3. N-(L-Arginino)succinate <=> L-Arginine + Fumarate. N-(L-Arginino)succinate <=> Fumarate + L-Arginine (R01086, EC 4.3.2.1). Catalysed by argininosuccinate lyase: argH (OW730_18620).

[dTDP-L-Rha biosynthesis, Glc-1P => dTDP-L-Rha (module M00793, complete in this genome)]
1. D-Glucose 1-phosphate <=> dTDP-glucose. dTTP + D-Glucose 1-phosphate <=> Diphosphate + dTDP-glucose (R02328, EC 2.7.7.24). Catalysed by glucose-1-phosphate thymidylyltransferase: rfbA (OW730_07845), rfbA (OW730_23360).
2. dTDP-glucose <=> dTDP-4-oxo-6-deoxy-D-glucose. dTDP-glucose <=> dTDP-4-oxo-6-deoxy-D-glucose + H2O (R06513, EC 4.2.1.46). Catalysed by dTDP-glucose 4,6-dehydratase: rfbB (OW730_07860), rfbB (OW730_23375).
3. dTDP-4-oxo-6-deoxy-D-glucose <=> dTDP-4-dehydro-beta-L-rhamnose (R06514, EC 5.1.3.13). Catalysed by dTDP-4-dehydrorhamnose 3,5-epimerase: rfbC (OW730_07855), rfbC (OW730_23370).
4. dTDP-4-dehydro-beta-L-rhamnose <=> dTDP-L-rhamnose. Reaction R02777.

[Cysteine biosynthesis, serine => cysteine (module M00021, complete in this genome)]
1. L-Serine <=> O-Acetyl-L-serine. L-Serine + Acetyl-CoA <=> O-Acetyl-L-serine + CoA (R00586, EC 2.3.1.30). Catalysed by serine O-acetyltransferase: cysE (OW730_05310).
2. O-Acetyl-L-serine + Hydrogen sulfide <=> L-Cysteine. O-Acetyl-L-serine + Hydrogen sulfide <=> L-Cysteine + Acetate (R00897, EC 2.5.1.47). Catalysed by cysteine synthase: cysK (OW730_05305), cysK (OW730_18480).

[Adenine ribonucleotide biosynthesis, IMP => ADP,ATP (module M00049, complete in this genome)]
1. IMP <=> N6-(1,2-Dicarboxyethyl)-AMP. GTP + IMP + L-Aspartate <=> GDP + Orthophosphate + N6-(1,2-Dicarboxyethyl)-AMP (R01135, EC 6.3.4.4). Catalysed by adenylosuccinate synthase: OW730_02255, OW730_02865.
2. N6-(1,2-Dicarboxyethyl)-AMP <=> AMP. N6-(1,2-Dicarboxyethyl)-AMP <=> Fumarate + AMP (R01083, EC 4.3.2.2). Catalysed by adenylosuccinate lyase: purB (OW730_15390).
3. AMP => ADP. Reaction R00127 or R00333.
4. ADP <=> ATP. Reaction R00331.

[Riboflavin biosynthesis, plants and bacteria, GTP => riboflavin/FMN/FAD (module M00125, partly present)]
1. GTP <=> 2,5-Diamino-6-(5-phospho-D-ribosylamino)pyrimidin-4(3H)-one. GTP + 4 H2O <=> Formate + 2,5-Diamino-6-(5-phospho-D-ribosylamino)pyrimidin-4(3H)-one + 2 Orthophosphate (R00425, EC 3.5.4.25). Catalysed by 3,4-dihydroxy 2-butanone 4-phosphate synthase / GTP cyclohydrolase II: OW730_20055.
2. 2,5-Diamino-6-(5-phospho-D-ribosylamino)pyrimidin-4(3H)-one <=> 5-Amino-6-(5'-phosphoribosylamino)uracil. 2,5-Diamino-6-(5-phospho-D-ribosylamino)pyrimidin-4(3H)-one + H2O <=> 5-Amino-6-(5'-phosphoribosylamino)uracil + Ammonia (R03459, EC 3.5.4.26). Catalysed by diaminohydroxyphosphoribosylaminopyrimidine deaminase / 5-amino-6-(5-phosphoribosylamino)uracil reductase: ribD (OW730_20065).
3. 5-Amino-6-(5'-phosphoribosylamino)uracil <=> 5-Amino-6-(5'-phospho-D-ribitylamino)uracil. 5-Amino-6-(5'-phospho-D-ribitylamino)uracil + NADP+ <=> 5-Amino-6-(5'-phosphoribosylamino)uracil + NADPH + H+ (R03458, EC 1.1.1.193). Catalysed by diaminohydroxyphosphoribosylaminopyrimidine deaminase / 5-amino-6-(5-phosphoribosylamino)uracil reductase: ribD.
4. 5-Amino-6-(5'-phospho-D-ribitylamino)uracil <=> 5-Amino-6-(1-D-ribitylamino)uracil. Reaction R07280.
5. New starting compound: D-Ribulose 5-phosphate <=> L-3,4-Dihydroxybutan-2-one 4-phosphate. D-Ribulose 5-phosphate <=> L-3,4-Dihydroxybutan-2-one 4-phosphate + Formate (R07281, EC 4.1.99.12). Catalysed by 3,4-dihydroxy 2-butanone 4-phosphate synthase / GTP cyclohydrolase II: OW730_20055.
6. 5-Amino-6-(1-D-ribitylamino)uracil + L-3,4-Dihydroxybutan-2-one 4-phosphate <=> 6,7-Dimethyl-8-(D-ribityl)lumazine. 5-Amino-6-(1-D-ribitylamino)uracil + L-3,4-Dihydroxybutan-2-one 4-phosphate <=> 6,7-Dimethyl-8-(D-ribityl)lumazine + 2 H2O + Orthophosphate (R04457, EC 2.5.1.78). Catalysed by 6,7-dimethyl-8-ribityllumazine synthase: ribE (OW730_20050).
7. 6,7-Dimethyl-8-(D-ribityl)lumazine <=> Riboflavin. 2 6,7-Dimethyl-8-(D-ribityl)lumazine <=> Riboflavin + 5-Amino-6-(1-D-ribitylamino)uracil (R00066, EC 2.5.1.9). Catalysed by riboflavin synthase: OW730_20060.
8. Riboflavin <=> FMN. ATP + Riboflavin <=> ADP + FMN (R00549, EC 2.7.1.26). Catalysed by riboflavin kinase / FMN adenylyltransferase: OW730_14155.
9. FMN <=> FAD. ATP + FMN <=> Diphosphate + FAD (R00161, EC 2.7.7.2). Catalysed by riboflavin kinase / FMN adenylyltransferase: OW730_14155.

[Cobalamin biosynthesis, cobyrinate a,c-diamide => cobalamin (module M00122, partly present)]
1. Cob(II)yrinate a,c diamide <=> Adenosyl cobyrinate a,c diamide. Reaction R12184.
2. Adenosyl cobyrinate a,c diamide <=> Adenosyl cobyrinate hexaamide. Adenosyl cobyrinate a,c diamide + 4 L-Glutamine + 4 ATP + 4 H2O <=> Adenosyl cobyrinate hexaamide + 4 L-Glutamate + 4 Orthophosphate + 4 ADP (R05225, EC 6.3.5.10). Catalysed by adenosylcobyric acid synthase: OW730_21240.
3. Adenosyl cobyrinate hexaamide <=> Adenosyl cobinamide. ATP + Adenosyl cobyrinate hexaamide + (R)-1-Aminopropan-2-ol <=> ADP + Orthophosphate + Adenosyl cobinamide (R07302, EC 6.3.1.10). Catalysed by adenosylcobinamide-phosphate synthase: cbiB (OW730_21235).
4. Adenosyl cobinamide <=> Adenosyl cobinamide phosphate. Adenosyl cobinamide + ATP <=> Adenosyl cobinamide phosphate + ADP (R05221, EC 2.7.1.156). Catalysed by adenosylcobinamide kinase / adenosylcobinamide-phosphate guanylyltransferase: cobU (OW730_09385). Alternatively: Adenosyl cobinamide + GTP <=> Adenosyl cobinamide phosphate + GDP (R06558, EC 2.7.1.156). Catalysed by adenosylcobinamide kinase / adenosylcobinamide-phosphate guanylyltransferase: cobU.
* Alternative to steps 3-4: Adenosyl cobyrinate hexaamide <=> Adenosyl cobinamide phosphate. Adenosyl cobyrinate hexaamide + D-1-Aminopropan-2-ol O-phosphate + ATP <=> Adenosyl cobinamide phosphate + ADP + Orthophosphate (R06529, EC 6.3.1.10). Catalysed by adenosylcobinamide-phosphate synthase: cbiB.
5. Adenosyl cobinamide phosphate <=> Adenosine-GDP-cobinamide. Adenosyl cobinamide phosphate + GTP <=> Adenosine-GDP-cobinamide + Diphosphate (R05222, EC 2.7.7.62). Catalysed by adenosylcobinamide kinase / adenosylcobinamide-phosphate guanylyltransferase: cobU.
6. New starting compound: Dimethylbenzimidazole <=> N1-(5-Phospho-alpha-D-ribosyl)-5,6-dimethylbenzimidazole. Nicotinate D-ribonucleotide + Dimethylbenzimidazole <=> Nicotinate + N1-(5-Phospho-alpha-D-ribosyl)-5,6-dimethylbenzimidazole + H+ (R04148, EC 2.4.2.21). Catalysed by nicotinate-nucleotide--dimethylbenzimidazole phosphoribosyltransferase: cobT (OW730_09375).
7. N1-(5-Phospho-alpha-D-ribosyl)-5,6-dimethylbenzimidazole <=> alpha-Ribazole. N1-(5-Phospho-alpha-D-ribosyl)-5,6-dimethylbenzimidazole + H2O <=> alpha-Ribazole + Orthophosphate (R04594, EC 3.1.3.73). Catalysed by alpha-ribazole phosphatase: cobC (OW730_09380).
8. Adenosine-GDP-cobinamide + alpha-Ribazole <=> Cobamide coenzyme. Reaction R05223.

[Thiamine biosynthesis, prokaryotes, AIR (+ DXP/tyrosine) => TMP/TPP (module M00127, partly present)]
1. Sulfur-carrier protein <=> Adenylyl-[sulfur-carrier protein]. Sulfur-carrier protein + ATP <=> Adenylyl-[sulfur-carrier protein] + Diphosphate (R07459, EC 2.7.7.73). Catalysed by sulfur carrier protein ThiS adenylyltransferase: thiF (OW730_17795).
2. Adenylyl-[sulfur-carrier protein] <=> Thiocarboxy-[sulfur-carrier protein]. [Enzyme]-S-sulfanylcysteine + Adenylyl-[sulfur-carrier protein] + Reduced acceptor <=> AMP + Thiocarboxy-[sulfur-carrier protein] + [Enzyme]-cysteine + Acceptor (R07461, EC 2.8.1.4). Catalysed by tRNA uracil 4-sulfurtransferase: thiI (OW730_17605).
3. New starting compound: L-Tyrosine <=> Iminoglycine. L-Tyrosine + S-Adenosyl-L-methionine + Reduced acceptor <=> Iminoglycine + 4-Cresol + 5'-Deoxyadenosine + L-Methionine + Acceptor (R10246, EC 4.1.99.19). Catalysed by 2-iminoacetate synthase: thiH (OW730_17785), hydG (OW730_18945).
4. 1-Deoxy-D-xylulose 5-phosphate + Iminoglycine + Thiocarboxy-[sulfur-carrier protein] <=> 2-[(2R,5Z)-2-Carboxy-4-methylthiazol-5(2H)-ylidene]ethyl phosphate. 1-Deoxy-D-xylulose 5-phosphate + Iminoglycine + Thiocarboxy-[sulfur-carrier protein] <=> 2-[(2R,5Z)-2-Carboxy-4-methylthiazol-5(2H)-ylidene]ethyl phosphate + Sulfur-carrier protein + 2 H2O (R10247, EC 2.8.1.10). Catalysed by thiazole synthase: OW730_17790.
5. 2-[(2R,5Z)-2-Carboxy-4-methylthiazol-5(2H)-ylidene]ethyl phosphate <=> 2-(2-Carboxy-4-methylthiazol-5-yl)ethyl phosphate. Reaction R09977.
6. New starting compound: Aminoimidazole ribotide <=> 4-Amino-2-methyl-5-(phosphooxymethyl)pyrimidine. Aminoimidazole ribotide + S-Adenosyl-L-methionine <=> 4-Amino-2-methyl-5-(phosphooxymethyl)pyrimidine + 5'-Deoxyadenosine + L-Methionine + Formate + CO (R03472, EC 4.1.99.17). Catalysed by phosphomethylpyrimidine synthase: thiC (OW730_04720).
7. 4-Amino-2-methyl-5-(phosphooxymethyl)pyrimidine <=> 4-Amino-5-hydroxymethyl-2-methylpyrimidine diphosphate. ATP + 4-Amino-2-methyl-5-(phosphooxymethyl)pyrimidine <=> ADP + 4-Amino-5-hydroxymethyl-2-methylpyrimidine diphosphate (R04509, EC 2.7.4.7). Catalysed by hydroxymethylpyrimidine/phosphomethylpyrimidine kinase: thiD (OW730_09770).
8. 4-Amino-5-hydroxymethyl-2-methylpyrimidine diphosphate + 2-(2-Carboxy-4-methylthiazol-5-yl)ethyl phosphate <=> Thiamin monophosphate. 4-Amino-5-hydroxymethyl-2-methylpyrimidine diphosphate + 2-(2-Carboxy-4-methylthiazol-5-yl)ethyl phosphate <=> Thiamin monophosphate + Diphosphate + CO2 (R10712, EC 2.5.1.3). Catalysed by thiamine-phosphate pyrophosphorylase: thiE (OW730_02745).
9. Thiamin monophosphate <=> Thiamin diphosphate. Reaction R00617.

[PreQ1 biosynthesis, GTP => 7-Aminomethyl-7-deazaguanine (module M00988, partly present)]
1. GTP <=> Formamidopyrimidine nucleoside triphosphate. GTP + H2O <=> Formamidopyrimidine nucleoside triphosphate (R00428, EC 3.5.4.16). Catalysed by GTP cyclohydrolase IA: folE (OW730_06515), folE (OW730_26555).
2. Formamidopyrimidine nucleoside triphosphate <=> 2,5-Diaminopyrimidine nucleoside triphosphate. Formamidopyrimidine nucleoside triphosphate + H2O <=> 2,5-Diaminopyrimidine nucleoside triphosphate + Formate (R05046, EC 3.5.4.16). Catalysed by GTP cyclohydrolase IA: folE.
3. 2,5-Diaminopyrimidine nucleoside triphosphate <=> 2,5-Diamino-6-(5'-triphosphoryl-3',4'-trihydroxy-2'-oxopentyl)-amino-4-oxopyrimidine (R05048, EC 3.5.4.16). Catalysed by GTP cyclohydrolase IA: folE.
4. 2,5-Diamino-6-(5'-triphosphoryl-3',4'-trihydroxy-2'-oxopentyl)-amino-4-oxopyrimidine <=> 7,8-Dihydroneopterin 3'-triphosphate. 7,8-Dihydroneopterin 3'-triphosphate + H2O <=> 2,5-Diamino-6-(5'-triphosphoryl-3',4'-trihydroxy-2'-oxopentyl)-amino-4-oxopyrimidine (R04639, EC 3.5.4.16). Catalysed by GTP cyclohydrolase IA: folE.
5. 7,8-Dihydroneopterin 3'-triphosphate <=> 6-Carboxy-5,6,7,8-tetrahydropterin. 7,8-Dihydroneopterin 3'-triphosphate + H2O <=> 6-Carboxy-5,6,7,8-tetrahydropterin + Acetaldehyde + Triphosphate (R09959, EC 4.1.2.50). Catalysed by 6-pyruvoyltetrahydropterin/6-carboxytetrahydropterin synthase: queD (OW730_26545).
6. 6-Carboxy-5,6,7,8-tetrahydropterin <=> 7-Carboxy-7-carbaguanine. 6-Carboxy-5,6,7,8-tetrahydropterin <=> 7-Carboxy-7-carbaguanine + Ammonia (R10002, EC 4.3.99.3). Catalysed by 7-carboxy-7-deazaguanine synthase: queE (OW730_26550).
7. 7-Carboxy-7-carbaguanine <=> 7-Cyano-7-carbaguanine. 2 ATP + Ammonia + 7-Carboxy-7-carbaguanine <=> 2 AMP + 2 Diphosphate + 7-Cyano-7-carbaguanine (R09978, EC 6.3.4.20). Catalysed by 7-cyano-7-deazaguanine synthase: queC (OW730_26560).
8. 7-Cyano-7-carbaguanine <=> 7-Aminomethyl-7-carbaguanine. Reaction R07605.

[De novo purine biosynthesis, PRPP + glutamine => IMP (module M00048, partly present)]
1. 5-Phospho-alpha-D-ribose 1-diphosphate + L-Glutamine <=> 5-Phosphoribosylamine. 5-Phosphoribosylamine + Diphosphate + L-Glutamate <=> L-Glutamine + 5-Phospho-alpha-D-ribose 1-diphosphate + H2O (R01072, EC 2.4.2.14). Catalysed by amidophosphoribosyltransferase: purF (OW730_04725), purF (OW730_18800).
2. 5-Phosphoribosylamine <=> 5'-Phosphoribosylglycinamide. ATP + 5-Phosphoribosylamine + Glycine <=> ADP + Orthophosphate + 5'-Phosphoribosylglycinamide (R04144, EC 6.3.4.13). Catalysed by phosphoribosylamine---glycine ligase: purD (OW730_18780).
3. 5'-Phosphoribosylglycinamide <=> 5'-Phosphoribosyl-N-formylglycinamide. 10-Formyltetrahydrofolate + 5'-Phosphoribosylglycinamide <=> Tetrahydrofolate + 5'-Phosphoribosyl-N-formylglycinamide (R04325, EC 2.1.2.2). Catalysed by phosphoribosylglycinamide formyltransferase 1: purN (OW730_18790).
4. 5'-Phosphoribosyl-N-formylglycinamide <=> 2-(Formamido)-N1-(5'-phosphoribosyl)acetamidine. Reaction R04463.
5. 2-(Formamido)-N1-(5'-phosphoribosyl)acetamidine <=> Aminoimidazole ribotide. ATP + 2-(Formamido)-N1-(5'-phosphoribosyl)acetamidine <=> ADP + Orthophosphate + Aminoimidazole ribotide (R04208, EC 6.3.3.1). Catalysed by phosphoribosylformylglycinamidine cyclo-ligase: purM (OW730_18795).
6. Aminoimidazole ribotide <=> 5-Carboxyamino-1-(5-phospho-D-ribosyl)imidazole. Reaction R07404.
7. 5-Carboxyamino-1-(5-phospho-D-ribosyl)imidazole <=> 1-(5-Phospho-D-ribosyl)-5-amino-4-imidazolecarboxylate (R07405, EC 5.4.99.18). Catalysed by 5-(carboxyamino)imidazole ribonucleotide mutase: purE (OW730_18810).
8. 1-(5-Phospho-D-ribosyl)-5-amino-4-imidazolecarboxylate <=> 1-(5'-Phosphoribosyl)-5-amino-4-(N-succinocarboxamide)-imidazole. Reaction R04591.
9. 1-(5'-Phosphoribosyl)-5-amino-4-(N-succinocarboxamide)-imidazole <=> 1-(5'-Phosphoribosyl)-5-amino-4-imidazolecarboxamide. 1-(5'-Phosphoribosyl)-5-amino-4-(N-succinocarboxamide)-imidazole <=> Fumarate + 1-(5'-Phosphoribosyl)-5-amino-4-imidazolecarboxamide (R04559, EC 4.3.2.2). Catalysed by adenylosuccinate lyase: purB.
10. 1-(5'-Phosphoribosyl)-5-amino-4-imidazolecarboxamide <=> 1-(5'-Phosphoribosyl)-5-formamido-4-imidazolecarboxamide. Reaction R04560 or R06975.
11. 1-(5'-Phosphoribosyl)-5-formamido-4-imidazolecarboxamide <=> IMP. Reaction R01127.

[Shikimate pathway, phosphoenolpyruvate + erythrose-4P => chorismate (module M00022, partly present)]
1. Phosphoenolpyruvate + D-Erythrose 4-phosphate <=> 2-Dehydro-3-deoxy-D-arabino-heptonate 7-phosphate. Phosphoenolpyruvate + D-Erythrose 4-phosphate + H2O <=> 2-Dehydro-3-deoxy-D-arabino-heptonate 7-phosphate + Orthophosphate (R01826, EC 2.5.1.54). Catalysed by 3-deoxy-7-phosphoheptulonate synthase: aroF (OW730_16820).
2. 2-Dehydro-3-deoxy-D-arabino-heptonate 7-phosphate <=> 3-Dehydroquinate. 2-Dehydro-3-deoxy-D-arabino-heptonate 7-phosphate <=> 3-Dehydroquinate + Orthophosphate (R03083, EC 4.2.3.4). Catalysed by 3-dehydroquinate synthase: aroB (OW730_11560).
3. 3-Dehydroquinate <=> 3-Dehydroshikimate. 3-Dehydroquinate <=> 3-Dehydroshikimate + H2O (R03084, EC 4.2.1.10). Catalysed by 3-dehydroquinate dehydratase II: aroQ (OW730_11585).
4. 3-Dehydroshikimate <=> Shikimate. Reaction R02413.
5. Shikimate <=> Shikimate 3-phosphate. Reaction R02412.
6. Shikimate 3-phosphate <=> 5-O-(1-Carboxyvinyl)-3-phosphoshikimate. Phosphoenolpyruvate + Shikimate 3-phosphate <=> Orthophosphate + 5-O-(1-Carboxyvinyl)-3-phosphoshikimate (R03460, EC 2.5.1.19). Catalysed by 3-phosphoshikimate 1-carboxyvinyltransferase: aroA (OW730_11565).
7. 5-O-(1-Carboxyvinyl)-3-phosphoshikimate <=> Chorismate. 5-O-(1-Carboxyvinyl)-3-phosphoshikimate <=> Chorismate + Orthophosphate (R01714, EC 4.2.3.5). Catalysed by chorismate synthase: aroC (OW730_11570).

[Ornithine-ammonia cycle (module M00978, partly present)]
1. Ammonia <=> L-Glutamine. ATP + L-Glutamate + Ammonia <=> ADP + Orthophosphate + L-Glutamine (R00253, EC 6.3.1.2). Catalysed by glutamine synthetase: OW730_01085, glnA (OW730_11955).
2. L-Glutamine <=> Carbamoyl phosphate. 2 ATP + L-Glutamine + HCO3- + H2O <=> 2 ADP + Orthophosphate + L-Glutamate + Carbamoyl phosphate (R00575, EC 6.3.5.5). Catalysed by carbamoyl-phosphate synthase large subunit: carB (OW730_03610), OW730_17380, carB (OW730_18635); carbamoyl-phosphate synthase small subunit: OW730_03605, carA (OW730_18640).
3. Carbamoyl phosphate <=> L-Citrulline. Reaction R01398 (argF), as in step 1 of module M00844.
4. L-Citrulline <=> N-(L-Arginino)succinate. Reaction R01954 (OW730_18655), as in step 2 of module M00844.
5. N-(L-Arginino)succinate <=> L-Arginine. Reaction R01086 (argH), as in step 3 of module M00844.
6. L-Arginine <=> CO2 + Ammonia. Reaction R13308.

[Guanine ribonucleotide biosynthesis, IMP => GDP,GTP (module M00050, partly present)]
1. IMP <=> Xanthosine 5'-phosphate. IMP + NAD+ + H2O <=> Xanthosine 5'-phosphate + NADH + H+ (R01130, EC 1.1.1.205). Catalysed by IMP dehydrogenase: guaB (OW730_07390).
2. Xanthosine 5'-phosphate <=> GMP. ATP + Xanthosine 5'-phosphate + Ammonia <=> AMP + Diphosphate + GMP (R01230, EC 6.3.5.2). Catalysed by GMP synthase (glutamine-hydrolysing): guaA (OW730_07395). Alternatively: ATP + Xanthosine 5'-phosphate + L-Glutamine + H2O <=> AMP + Diphosphate + GMP + L-Glutamate (R01231, EC 6.3.5.2). Catalysed by GMP synthase (glutamine-hydrolysing): guaA.
3. GMP <=> GDP. ATP + GMP <=> ADP + GDP (R00332, EC 2.7.4.8). Catalysed by guanylate kinase: gmk (OW730_13830).
4. GDP <=> GTP. Reaction R00330.

[NAD biosynthesis, aspartate => quinolinate => NAD (module M00115, partly present)]
1. L-Aspartate <=> Iminoaspartate. L-Aspartate + Oxygen <=> Iminoaspartate + Hydrogen peroxide (R00481, EC 1.4.3.16). Catalysed by L-aspartate oxidase: OW730_22195.
2. Iminoaspartate <=> Quinolinate. Quinolinate + 2 H2O + Orthophosphate <=> Iminoaspartate + Glycerone phosphate (R04292, EC 2.5.1.72). Catalysed by quinolinate synthase: nadA (OW730_22200).
3. Quinolinate <=> Nicotinate D-ribonucleotide. Nicotinate D-ribonucleotide + Diphosphate + CO2 <=> Quinolinate + 5-Phospho-alpha-D-ribose 1-diphosphate (R03348, EC 2.4.2.19). Catalysed by nicotinate-nucleotide pyrophosphorylase (carboxylating): nadC (OW730_22190).
4. Nicotinate D-ribonucleotide <=> Deamino-NAD+. ATP + Nicotinate D-ribonucleotide <=> Diphosphate + Deamino-NAD+ (R03005, EC 2.7.7.18). Catalysed by nicotinate-nucleotide adenylyltransferase: nadD (OW730_19425).
5. Deamino-NAD+ <=> NAD+. Reaction R00189 or R00257.

[Siroheme biosynthesis, glutamyl-tRNA => siroheme (module M00846, partly present)]
1. L-Glutamyl-tRNA(Glu) <=> (S)-4-Amino-5-oxopentanoate. Reaction R04109.
2. (S)-4-Amino-5-oxopentanoate <=> 5-Aminolevulinate. Reaction R02272.
3. 5-Aminolevulinate <=> Porphobilinogen. 2 5-Aminolevulinate <=> Porphobilinogen + 2 H2O (R00036, EC 4.2.1.24). Catalysed by porphobilinogen synthase: hemB (OW730_06725).
4. Porphobilinogen <=> Hydroxymethylbilane. 4 Porphobilinogen + H2O <=> Hydroxymethylbilane + 4 Ammonia (R00084, EC 2.5.1.61). Catalysed by hydroxymethylbilane synthase: hemC (OW730_06715).
5. Hydroxymethylbilane <=> Uroporphyrinogen III. Hydroxymethylbilane <=> Uroporphyrinogen III + H2O (R03165, EC 4.2.1.75). Catalysed by uroporphyrinogen III methyltransferase / synthase: cobA (OW730_06720).
6. Uroporphyrinogen III <=> Precorrin 2. 2 S-Adenosyl-L-methionine + Uroporphyrinogen III <=> 2 S-Adenosyl-L-homocysteine + Precorrin 2 (R03194, EC 2.1.1.107). Catalysed by uroporphyrinogen III methyltransferase / synthase: cobA.
7. Precorrin 2 <=> Sirohydrochlorin. Reaction R03947.
8. Sirohydrochlorin <=> Siroheme. Reaction R02864.

[CDP-Abe biosynthesis, Glc-1P => CDP-Abe (module M01030, partly present)]
1. D-Glucose 1-phosphate <=> CDP-glucose. CTP + D-Glucose 1-phosphate <=> Diphosphate + CDP-glucose (R00956, EC 2.7.7.33). Catalysed by glucose-1-phosphate cytidylyltransferase: rfbF (OW730_23600).
2. CDP-glucose <=> CDP-4-dehydro-6-deoxy-D-glucose. CDP-glucose <=> CDP-4-dehydro-6-deoxy-D-glucose + H2O (R02426, EC 4.2.1.45). Catalysed by CDP-glucose 4,6-dehydratase: rfbG (OW730_23595).
3. CDP-4-dehydro-6-deoxy-D-glucose <=> CDP-4-dehydro-3,6-dideoxy-D-glucose. CDP-4-dehydro-3,6-dideoxy-D-glucose + NAD+ + H2O <=> CDP-4-dehydro-6-deoxy-D-glucose + NADH + H+ (R03391, EC 1.17.1.1). Catalysed by CDP-4-dehydro-6-deoxyglucose reductase, E1: rfbH (OW730_23590). Alternatively: CDP-4-dehydro-3,6-dideoxy-D-glucose + NADP+ + H2O <=> CDP-4-dehydro-6-deoxy-D-glucose + NADPH + H+ (R03392, EC 1.17.1.1). Catalysed by CDP-4-dehydro-6-deoxyglucose reductase, E1: rfbH.
4. CDP-4-dehydro-3,6-dideoxy-D-glucose <=> CDP-abequose. Reaction R08711.

[Biotin biosynthesis, pimeloyl-ACP/CoA => biotin (module M00123, partly present)]
1. Pimeloyl-[acyl-carrier protein] <=> 8-Amino-7-oxononanoate. Reaction R10124.
2. New starting compound: Pimeloyl-CoA <=> 8-Amino-7-oxononanoate. Reaction R03210.
3. 8-Amino-7-oxononanoate <=> 7,8-Diaminononanoate. S-Adenosyl-L-methionine + 8-Amino-7-oxononanoate <=> S-Adenosyl-4-methylthio-2-oxobutanoate + 7,8-Diaminononanoate (R03231, EC 2.6.1.62). Catalysed by adenosylmethionine---8-amino-7-oxononanoate aminotransferase: bioA (OW730_12455).
4. 7,8-Diaminononanoate <=> Dethiobiotin. ATP + 7,8-Diaminononanoate + CO2 <=> ADP + Orthophosphate + Dethiobiotin (R03182, EC 6.3.3.3). Catalysed by dethiobiotin synthetase: bioD (OW730_12450).
5. Dethiobiotin <=> Biotin. Dethiobiotin + Sulfur donor + 2 S-Adenosyl-L-methionine + 2 e- + 2 H+ <=> Biotin + 2 L-Methionine + 2 5'-Deoxyadenosine (R01078, EC 2.8.1.6). Catalysed by biotin synthase: hydE (OW730_06490), bioB (OW730_19870).

[Pyrimidine deoxyribonucleotide biosynthesis, UDP => dTTP (module M00938, partly present)]
1. UDP <=> dUDP. Reaction R02018.
2. dUDP <=> dUTP. Reaction R02331.
3. dUTP <=> dUMP. dUTP + H2O <=> dUMP + Diphosphate (R02100, EC 3.6.1.23). Catalysed by dUTP diphosphatase: dut (OW730_07100).
4. dUMP <=> dTMP. 5,10-Methylenetetrahydrofolate + dUMP + NADPH + H+ <=> Tetrahydrofolate + dTMP + NADP+ (R06613, EC 2.1.1.148). Catalysed by thymidylate synthase (FAD): thyX (OW730_04220).
5. dTMP <=> dTDP. ATP + dTMP <=> ADP + dTDP (R02094, EC 2.7.4.9). Catalysed by dTMP kinase: tmk (OW730_01155).
6. dTDP <=> dTTP. Reaction R02093.

[Thiamine salvage pathway, HMP/HET => TMP (module M00899, partly present)]
1. 5-(2-Hydroxyethyl)-4-methylthiazole <=> 4-Methyl-5-(2-phosphooxyethyl)thiazole. Reaction R04448.
2. New starting compound: 4-Amino-5-hydroxymethyl-2-methylpyrimidine <=> 4-Amino-2-methyl-5-(phosphooxymethyl)pyrimidine. ATP + 4-Amino-5-hydroxymethyl-2-methylpyrimidine <=> ADP + 4-Amino-2-methyl-5-(phosphooxymethyl)pyrimidine (R03471, EC 2.7.1.49). Catalysed by hydroxymethylpyrimidine/phosphomethylpyrimidine kinase: thiD.
3. 4-Amino-2-methyl-5-(phosphooxymethyl)pyrimidine <=> 4-Amino-5-hydroxymethyl-2-methylpyrimidine diphosphate. Reaction R04509 (thiD), as in step 7 of module M00127.
4. 4-Amino-5-hydroxymethyl-2-methylpyrimidine diphosphate + 4-Methyl-5-(2-phosphooxyethyl)thiazole <=> Thiamin monophosphate. 4-Amino-5-hydroxymethyl-2-methylpyrimidine diphosphate + 4-Methyl-5-(2-phosphooxyethyl)thiazole <=> Diphosphate + Thiamin monophosphate (R03223, EC 2.5.1.3). Catalysed by thiamine-phosphate pyrophosphorylase: thiE.

[GABA (gamma-Aminobutyrate) shunt (module M00027, partly present)]
1. L-Glutamate <=> 4-Aminobutanoate. L-Glutamate <=> 4-Aminobutanoate + CO2 (R00261, EC 4.1.1.15). Catalysed by glutamate decarboxylase: OW730_26830.
2. 4-Aminobutanoate <=> Succinate semialdehyde. 4-Aminobutanoate + 2-Oxoglutarate <=> Succinate semialdehyde + L-Glutamate (R01648, EC 2.6.1.19). Catalysed by 4-aminobutyrate aminotransferase: OW730_26010.
3. Succinate semialdehyde <=> Succinate. Reaction R00713 or R00714.

[Glycogen degradation, glycogen => glucose-6P (module M00855, partly present)]
1. Starch <=> D-Glucose 1-phosphate. Starch + Orthophosphate <=> Amylose + D-Glucose 1-phosphate (R02111, EC 2.4.1.1). Catalysed by glycogen phosphorylase: OW730_26160; pullulanase: pulA (OW730_07730), pulA (OW730_26155).
2. D-Glucose 1-phosphate <=> D-Glucose 6-phosphate (R08639, EC 5.4.2.2). Catalysed by phosphoglucomutase: OW730_11990.

[Further reactions]
* Hexanoyl-CoA <=> trans-Hex-2-enoyl-CoA. Hexanoyl-CoA + FAD <=> trans-Hex-2-enoyl-CoA + FADH2 (R04751, EC 1.3.8.1). Catalysed by butyryl-CoA dehydrogenase: OW730_07315.
* 3-Oxohexanoyl-CoA <=> Butanoyl-CoA + Acetyl-CoA. Acetyl-CoA + Butanoyl-CoA <=> CoA + 3-Oxohexanoyl-CoA (R01177, EC 2.3.1.9). Catalysed by acetyl-CoA C-acetyltransferase: OW730_06875, OW730_16110.
* Butanoyl-CoA <=> Crotonoyl-CoA. Butanoyl-CoA + FAD <=> FADH2 + Crotonoyl-CoA (R01175, EC 1.3.8.1). Catalysed by butyryl-CoA dehydrogenase: OW730_07315.
* Crotonoyl-CoA <=> (S)-3-Hydroxybutanoyl-CoA. (S)-3-Hydroxybutanoyl-CoA <=> Crotonoyl-CoA + H2O (R03026, EC 4.2.1.150). Catalysed by short-chain-enoyl-CoA hydratase: OW730_07310.
* Acetoacetyl-CoA <=> Acetyl-CoA. 2 Acetyl-CoA <=> CoA + Acetoacetyl-CoA (R00238, EC 2.3.1.9). Catalysed by acetyl-CoA C-acetyltransferase: OW730_06875, OW730_16110.
* Acetyl-CoA <=> Malonyl-CoA. ATP + Acetyl-CoA + HCO3- <=> ADP + Orthophosphate + Malonyl-CoA (R00742, EC 6.4.1.2). Catalysed by acetyl-CoA carboxylase, biotin carboxylase subunit: OW730_02455; acetyl-CoA carboxylase carboxyl transferase subunit beta: accD (OW730_02460); acetyl-CoA carboxylase biotin carboxyl carrier protein: accB (OW730_02445).
* Fumarate <=> (S)-Malate. (S)-Malate <=> Fumarate + H2O (R01082, EC 4.2.1.2). Catalysed by fumarate hydratase subunit alpha: OW730_04545.
* Malonyl-CoA + Acyl-carrier protein <=> Malonyl-[acyl-carrier protein]. Malonyl-CoA + Acyl-carrier protein <=> CoA + Malonyl-[acyl-carrier protein] (R01626, EC 2.3.1.39). Catalysed by [acyl-carrier-protein] S-malonyltransferase: fabD (OW730_02430).
* Acetaldehyde <=> Acetyl-CoA. Acetaldehyde + CoA + NAD+ <=> Acetyl-CoA + NADH + H+ (R00228, EC 1.2.1.10). Catalysed by acetaldehyde dehydrogenase (acetylating): OW730_14510; acetaldehyde dehydrogenase / alcohol dehydrogenase: adhE (OW730_13645).
* Pyruvate <=> Phosphoenolpyruvate. ATP + Pyruvate + Orthophosphate <=> AMP + Phosphoenolpyruvate + Diphosphate (R00206, EC 2.7.9.1). Catalysed by pyruvate, orthophosphate dikinase: ppdK (OW730_19010).
* Succinyl-CoA <=> 2-Oxoglutarate. 2 Reduced ferredoxin + Succinyl-CoA + CO2 + 2 H+ <=> 2 Oxidized ferredoxin + 2-Oxoglutarate + CoA (R01197, EC 1.2.7.11, 1.2.7.3). Catalysed by 2-oxoglutarate/2-oxoacid ferredoxin oxidoreductase subunit alpha: OW730_04660; 2-oxoglutarate/2-oxoacid ferredoxin oxidoreductase subunit beta: OW730_04665.
* 2-Oxoglutarate <=> L-Glutamate. L-Glutamate + NADP+ + H2O <=> 2-Oxoglutarate + Ammonia + NADPH + H+ (R00248, EC 1.4.1.13, 1.4.1.4). Catalysed by glutamate dehydrogenase (NADP+): gdhA (OW730_07370), gdhA (OW730_15540), gdhA (OW730_25870); glutamate synthase (NADPH) small chain: gltA (OW730_07355), OW730_19625.
* L-Glutamate <=> L-threo-3-Methylaspartate. L-threo-3-Methylaspartate <=> L-Glutamate (R00262, EC 5.4.99.1). Catalysed by methylaspartate mutase sigma subunit: glmS (OW730_04525); methylaspartate mutase epsilon subunit: OW730_04535.
* L-threo-3-Methylaspartate <=> Mesaconate. L-threo-3-Methylaspartate <=> Mesaconate + Ammonia (R03696, EC 4.3.1.2). Catalysed by methylaspartate ammonia-lyase: OW730_04540.
* D-Erythrose 4-phosphate + Glycerone phosphate <=> Sedoheptulose 1,7-bisphosphate. Sedoheptulose 1,7-bisphosphate <=> Glycerone phosphate + D-Erythrose 4-phosphate (R01829, EC 4.1.2.13). Catalysed by fructose-bisphosphate aldolase, class II: fba, fbaA.
* 7,8-Dihydroneopterin <=> 6-(Hydroxymethyl)-7,8-dihydropterin. 7,8-Dihydroneopterin <=> Glycolaldehyde + 6-(Hydroxymethyl)-7,8-dihydropterin (R03504, EC 4.1.2.25). Catalysed by dihydroneopterin aldolase / 2-amino-4-hydroxy-6-hydroxymethyldihydropteridine diphosphokinase: folK (OW730_20220).
* 6-(Hydroxymethyl)-7,8-dihydropterin <=> 6-Hydroxymethyl-7,8-dihydropterin diphosphate. ATP + 6-(Hydroxymethyl)-7,8-dihydropterin <=> AMP + 6-Hydroxymethyl-7,8-dihydropterin diphosphate (R03503, EC 2.7.6.3). Catalysed by dihydroneopterin aldolase / 2-amino-4-hydroxy-6-hydroxymethyldihydropteridine diphosphokinase: folK.
* 6-(Hydroxymethyl)-7,8-dihydropterin <=> Dihydropteroate. 6-(Hydroxymethyl)-7,8-dihydropterin + 4-Aminobenzoate <=> Dihydropteroate + H2O (R03066, EC 2.5.1.15). Catalysed by dihydropteroate synthase: folP (OW730_20225).
* 6-Hydroxymethyl-7,8-dihydropterin diphosphate <=> Dihydropteroate. 6-Hydroxymethyl-7,8-dihydropterin diphosphate + 4-Aminobenzoate <=> Diphosphate + Dihydropteroate (R03067, EC 2.5.1.15). Catalysed by dihydropteroate synthase: folP.
* Dihydropteroate <=> Dihydrofolate. ATP + Dihydropteroate + L-Glutamate <=> ADP + Orthophosphate + Dihydrofolate (R02237, EC 6.3.2.12, 6.3.2.17). Catalysed by dihydrofolate synthase / folylpolyglutamate synthase: OW730_11685.
* L-Methionine <=> S-Adenosyl-L-methionine. Orthophosphate + Diphosphate + S-Adenosyl-L-methionine <=> ATP + L-Methionine + H2O (R00177, EC 2.5.1.6). Catalysed by S-adenosylmethionine synthetase: metK (OW730_07000).
* 5'-Methylthioadenosine <=> 5-Methylthio-D-ribose. 5'-Methylthioadenosine + H2O <=> Adenine + 5-Methylthio-D-ribose (R01401, EC 3.2.2.9). Catalysed by adenosylhomocysteine nucleosidase: OW730_16825.
* 5'-Methylthioadenosine <=> S-Methyl-5-thio-D-ribose 1-phosphate. 5'-Methylthioadenosine + Orthophosphate <=> Adenine + S-Methyl-5-thio-D-ribose 1-phosphate (R01402, EC 2.4.2.28). Catalysed by purine-nucleoside/S-methyl-5'-thioadenosine phosphorylase / adenosine deaminase: pgeF (OW730_13025).
* Cobalt-factor III <=> Cobalt-precorrin 4. S-Adenosyl-L-methionine + Cobalt-factor III + Reduced acceptor <=> S-Adenosyl-L-homocysteine + Cobalt-precorrin 4 + Acceptor (R11580, EC 2.1.1.272). Catalysed by precorrin-3B C17-methyltransferase / cobalt-factor III methyltransferase: cobJ (OW730_21155).
* Cobalt-precorrin 4 <=> Cobalt-precorrin 5A. Cobalt-precorrin 4 + S-Adenosyl-L-methionine <=> Cobalt-precorrin 5A + S-Adenosyl-L-homocysteine (R05810, EC 2.1.1.271). Catalysed by precorrin-4/cobalt-precorrin-4 C11-methyltransferase: cobM (OW730_21165).
* Cobalt-precorrin 5A <=> Cobalt-precorrin 5B. Cobalt-precorrin 5A + H2O <=> Cobalt-precorrin 5B + Acetaldehyde (R07772, EC 3.7.1.12). Catalysed by cobalt-precorrin 5A hydrolase: cbiG (OW730_21160).
